Murein Biosynthesis in an organism or community that the file does not name
Subsystem of L_fermentum (behzadk/ParaGEM), a genome-scale metabolic model of an organism or community that the file does not name. It holds 3 reactions and 3 genes.
The model file names no subsystems; reactions are grouped by the subsystem or pathway that their identifiers have in BiGG, VMH, KEGG or MetaCyc, so a group may be only a fragment of its pathway.

1. Murein polymerizing transglycosylase (MPTG)
   2 Undecaprenyl-diphospho-N-acetylmuramoyl-(N-acetylglucosamine)-L-ala-D-glu-meso-2,6-diaminopimeloyl-D-ala-D-ala [cytosol] => 2 H+ [cytosol] + 2 Undecaprenyl diphosphate [cytosol] + Two linked disacharide pentapeptide murein units (uncrosslinked, middle of chain) [periplasm]
   Genes: EEI21340_1 or EEI22129_1

2. Murein D,D-carboxypeptidase (murein5p5p) (periplasm) (MDDCP3pp), EC 3.4.16.4
   H2O + Two linked disacharide pentapeptide murein units (uncrosslinked, middle of chain) => D-Alanine + Two linked disacharide pentapeptide and tetrapeptide murein units (uncrosslinked, middle of chain)  (periplasm)
   Genes: EEI22729_1

3. Murein D,D-carboxypeptidase (murein5p4p) (periplasm) (MDDCP4pp), EC 3.4.16.4
   H2O + Two linked disacharide pentapeptide and tetrapeptide murein units (uncrosslinked, middle of chain) => D-Alanine + Two linked disacharide tetrapeptide murein units (uncrosslinked, middle of chain)  (periplasm)
   Genes: EEI22729_1

Genes: EEI22729_1, EEI21340_1, EEI22129_1